AGORA2 Escherichia coli P0298942 6: Lysine metabolism
Organism: Escherichia coli P0298942 6
15 reactions and 12 genes.

1. 4-hydroxy-tetrahydrodipicolinate synthase (4HTHDS)
   L-Aspartate 4-semialdehyde + Pyruvate ⇌ 4-hydroxy-tetrahydrodipicolinate + H2O + H+  (cytosol)
   Genes: 1116143.3.2976.peg

2. 4-hydroxy-tetrahydrodipicolinate reductase (4HTHDR)
   4-hydroxy-tetrahydrodipicolinate + H+ + NADH ⇌ H2O + NAD+ + 2,3,4,5-Tetrahydrodipicolinate  (cytosol)
   Genes: 1116143.3.360.peg

3. tetrahydrodipicolinate succinylase (THDPS), EC 2.3.1.117
   H2O + Succinyl-CoA + 2,3,4,5-Tetrahydrodipicolinate → CoA + N-Succinyl-2-L-amino-6-oxoheptanedioate  (cytosol)
   Genes: 1116143.3.500.peg
   MetaNetX MNXR5036

4. succinyldiaminopimelate transaminase (SDPTA), EC 2.6.1.17
   2-Oxoglutarate + N-Succinyl-LL-2,6-diaminoheptanedioate ⇌ L-glutamate + N-Succinyl-2-L-amino-6-oxoheptanedioate  (cytosol)
   Genes: 1116143.3.3964_8.peg
   MetaNetX MNXR32377

5. 5-aminopentanoate:2-oxoglutarate aminotransferase (APTNAT), EC 2.6.1.48
   5-Aminopentanoate + 2-Oxoglutarate ⇌ L-glutamate + 5-Oxopentanoate  (cytosol)
   MetaNetX MNXR30727

6. glutarate-semialdehyde:NAD+ oxidoreductase (OXPTNDH), EC 1.2.1.20
   H2O + NAD+ + 5-Oxopentanoate ⇌ Glutarate + 2 H+ + NADH  (cytosol)
   MetaNetX MNXR4009

7. glutaryl-CoA synthetase (GLCOAS), EC 6.2.1.6
   ATP + CoA + Glutarate → ADP + glutaryl-CoA(5-) + phosphate  (cytosol)

8. N-acetyl-L,L-diaminopimelate deacetylase (DAPDA), EC 3.5.1.47
   H2O + N6-Acetyl-LL-2,6-diaminoheptanedioate ⇌ LL-2,6-Diaminoheptanedioate + Acetate  (cytosol)
   Genes: 1116143.3.4456_17.peg
   MetaNetX MNXR6536

9. diaminopimelate epimerase (DAPE), EC 5.1.1.7
   LL-2,6-Diaminoheptanedioate ⇌ meso-2,6-Diaminoheptanedioate  (cytosol)
   Genes: ECP02989426_RS22470
   MetaNetX MNXR1432

10. diaminopimelate decarboxylase (DAPDC), EC 4.1.1.20
   meso-2,6-Diaminoheptanedioate + H+ → CO2 + L-lysine  (cytosol)
   Genes: 1116143.3.2662_21.peg or 1116143.3.4474_22.peg
   MetaNetX MNXR1430

11. Lysine 2,3-aminomutase (EC 5.4.3.2) (LYSAM)
   L-lysine ⇌ (3S)-3,6-Diaminohexanoate  (cytosol)
   Genes: ECP02989426_RS24395
   MetaNetX MNXR3345

12. lysine decarboxylase (LYSDC), EC 4.1.1.18
   H+ + L-lysine → 1,5-Diaminopentane + CO2  (cytosol)
   Genes: ECP02989426_RS24180 or ECP02989426_RS02600
   MetaNetX MNXR3346

13. Cadaverine aminotranferase (DAPAT)
   1,5-Diaminopentane + 2-Oxoglutarate → L-glutamate + H2O + H+ + Piperideine  (cytosol)

14. Piperideine dehydrogenase (PPRDNDH), EC 1.5.1
   2 H2O + NAD+ + Piperideine → 5-Aminopentanoate + H+ + NADH  (cytosol)

15. succinyl-diaminopimelate desuccinylase (SDPDS), EC 3.5.1.18
   H2O + N-Succinyl-LL-2,6-diaminoheptanedioate → LL-2,6-Diaminoheptanedioate + Succinate  (cytosol)
   Genes: 1116143.3.2969.peg
   MetaNetX MNXR4792